Path2Models BMID000000140270: Fatty acid biosynthesis
Organism: Erwinia pyrifoliae (strain Ep1/96)
28 reactions and 12 genes.
The model assigns no subsystems; reactions are grouped by the KEGG pathway of their KEGG reaction, so a group may be only a fragment of its pathway. Arrows are two-way because the pipeline did not curate directions.

1. R07764 (MNXR148_i), EC 4.2.1.134
   H2O + (2E)-Octadecenoyl-[acp] <-> 3-Hydroxyoctadecanoyl-[acp]  (intracellular)
   Genes: EpC_08800

2. R07763 (MNXR192_i), EC 1.1.1.100
   H(+) + 3-Oxostearoyl-[acp] + NADPH <-> 3-Hydroxyoctadecanoyl-[acp] + NADP(+)  (intracellular)
   Genes: EpC_21480

3. (3R)-3-Hydroxypalmitoyl-[acyl-carrier-protein]:NADP+ oxidoreductase (MNXR190_i), EC 1.1.1.100, 2.3.1.85, 2.3.1.86
   H(+) + 3-oxopalmitoyl-[acyl-carrier protein] + NADPH <-> (3R)-3-Hydroxypalmitoyl-[acyl-carrier protein] + NADP(+)  (intracellular)
   Genes: EpC_21480

4. (3R)-3-Hydroxypalmitoyl-[acyl-carrier-protein] hydro-lyase (MNXR146_i), EC 2.3.1.85, 2.3.1.86, 4.2.1.59, 4.2.1.61
   H2O + trans-Hexadec-2-enoyl-[acp] <-> (3R)-3-Hydroxypalmitoyl-[acyl-carrier protein]  (intracellular)
   Genes: EpC_08800 or EpC_22390

5. (3R)-3-Hydroxytetradecanoyl-[acyl-carrier-protein]:NADP+ oxidoreductase (MNXR188_i), EC 1.1.1.100, 2.3.1.85, 2.3.1.86
   H(+) + 3-Oxotetradecanoyl-[acp] + NADPH <-> (3R)-3-Hydroxytetradecanoyl-[acyl-carrier protein] + NADP(+)  (intracellular)
   Genes: EpC_21480

6. (3R)-3-Hydroxypalmitoyl-[acyl-carrier-protein] hydro-lyase (MNXR144_i), EC 2.3.1.85, 2.3.1.86, 4.2.1.59, 4.2.1.61
   H2O + trans-Tetradec-2-enoyl-[acp] <-> (3R)-3-Hydroxytetradecanoyl-[acyl-carrier protein]  (intracellular)
   Genes: EpC_08800 or EpC_22390

7. (3R)-3-Hydroxydodecanoyl-[acyl-carrier-protein]:NADP+ oxidoreductase (MNXR186_i), EC 1.1.1.100, 2.3.1.85, 2.3.1.86
   H(+) + 3-Oxododecanoyl-[acp] + NADPH <-> (R)-3-Hydroxydodecanoyl-[acp] + NADP(+)  (intracellular)
   Genes: EpC_21480

8. (3R)-3-Hydroxybutanoyl-[acyl-carrier-protein] hydro-lyase (MNXR142_i), EC 2.3.1.85, 2.3.1.86, 4.2.1.58, 4.2.1.59, 4.2.1.60, 4.2.1.61
   H2O + trans-Dodec-2-enoyl-[acp] <-> (R)-3-Hydroxydodecanoyl-[acp]  (intracellular)
   Genes: EpC_08800 or EpC_22390

9. (3R)-3-Hydroxydecanoyl-[acyl-carrier-protein]:NADP+ oxidoreductase (MNXR185_i), EC 1.1.1.100, 2.3.1.85, 2.3.1.86
   H(+) + 3-Oxodecanoyl-[acp] + NADPH <-> (3R)-3-Hydroxydecanoyl-[acyl-carrier protein] + NADP(+)  (intracellular)
   Genes: EpC_21480

10. (3R)-3-Hydroxybutanoyl-[acyl-carrier-protein] hydro-lyase (MNXR141_i), EC 2.3.1.85, 2.3.1.86, 4.2.1.58, 4.2.1.59, 4.2.1.60, 4.2.1.61
   H2O + trans-Dec-2-enoyl-[acp] <-> (3R)-3-Hydroxydecanoyl-[acyl-carrier protein]  (intracellular)
   Genes: EpC_08800 or EpC_22390

11. (3R)-3-Hydroxyoctanoyl-[acyl-carrier-protein]:NADP+ oxidoreductase (MNXR196_i), EC 1.1.1.100, 2.3.1.85, 2.3.1.86
   H(+) + 3-Oxooctanoyl-[acp] + NADPH <-> (3R)-3-Hydroxyoctanoyl-[acyl-carrier protein] + NADP(+)  (intracellular)
   Genes: EpC_21480

12. (3R)-3-Hydroxybutanoyl-[acyl-carrier-protein] hydro-lyase (MNXR152_i), EC 2.3.1.85, 2.3.1.86, 4.2.1.58, 4.2.1.59, 4.2.1.61
   H2O + trans-Oct-2-enoyl-[acp] <-> (3R)-3-Hydroxyoctanoyl-[acyl-carrier protein]  (intracellular)
   Genes: EpC_08800 or EpC_22390

13. (3R)-3-Hydroxyhexanoyl-[acyl-carrier-protein]:NADP+ oxidoreductase (MNXR195_i), EC 1.1.1.100, 2.3.1.85, 2.3.1.86
   H(+) + 3-Oxohexanoyl-[acp] + NADPH <-> (R)-3-Hydroxyhexanoyl-[acp] + NADP(+)  (intracellular)
   Genes: EpC_21480

14. (3R)-3-Hydroxybutanoyl-[acyl-carrier-protein] hydro-lyase (MNXR151_i), EC 2.3.1.85, 2.3.1.86, 4.2.1.58, 4.2.1.59
   H2O + trans-Hex-2-enoyl-[acp] <-> (R)-3-Hydroxyhexanoyl-[acp]  (intracellular)
   Genes: EpC_08800 or EpC_22390

15. (3R)-3-Hydroxybutanoyl-[acyl-carrier protein]:NADP+ oxidoreductase (MNXR15709_i), EC 1.1.1.100, 2.3.1.85, 2.3.1.86
   H(+) + acetoacetyl-[acyl-carrier protein] + NADPH <-> NADP(+) + (3R)-3-Hydroxybutanoyl-[acyl-carrier protein]  (intracellular)
   Genes: EpC_21480

16. (3R)-3-Hydroxybutanoyl-[acyl-carrier-protein] hydro-lyase (MNXR7646_i), EC 4.2.1.58, 4.2.1.59
   H2O + But-2-enoyl-[acyl-carrier protein] <-> (3R)-3-Hydroxybutanoyl-[acyl-carrier protein]  (intracellular)
   Genes: EpC_08800 or EpC_22390

17. acetyl-CoA:[acyl-carrier-protein] S-acetyltransferase (MNXR35617_i), EC 2.3.1.179, 2.3.1.180, 2.3.1.38, 2.3.1.41, 2.3.1.85, 2.3.1.86
   CoA + acetyl-[acyl-carrier protein] <-> acetyl-CoA(4-) + holo-[acyl-carrier protein]  (intracellular)
   Genes: EpC_21500

18. R07762 (MNXR36453_i), EC 2.3.1.179, 2.3.1.199, 2.3.1.41
   CO(2) + 3-Oxostearoyl-[acp] + holo-[acyl-carrier protein] <-> carboxyacetyl-[acyl-carrier protein] + palmitoyl-[acyl-carrier protein]  (intracellular)
   Genes: EpC_21460 or EpC_12160

19. Acyl-[acyl-carrier-protein]:malonyl-[acyl-carrier-protein] C-acyltransferase (decarboxylating) (MNXR36022_i), EC 2.3.1.179, 2.3.1.180, 2.3.1.41, 2.3.1.85, 2.3.1.86
   acetyl-[acyl-carrier protein] + carboxyacetyl-[acyl-carrier protein] <-> acetoacetyl-[acyl-carrier protein] + CO(2) + holo-[acyl-carrier protein]  (intracellular)
   Genes: EpC_21500 or EpC_12160 or EpC_21460

20. Tetradecanoyl-[acyl-carrier protein]:malonyl-[acyl-carrier-protein] C-acyltransferase (decarboxylating) (MNXR36129_i), EC 2.3.1.179, 2.3.1.180, 2.3.1.41, 2.3.1.85, 2.3.1.86
   CO(2) + 3-oxopalmitoyl-[acyl-carrier protein] + holo-[acyl-carrier protein] <-> carboxyacetyl-[acyl-carrier protein] + myristoyl-[acyl-carrier protein]  (intracellular)
   Genes: EpC_21460 or EpC_12160

21. dodecanoyl-[acyl-carrier-protein]:malonyl-[acyl-carrier-protein] C-acyltransferase (decarboxylating) (MNXR54913_i), EC 2.3.1.179, 2.3.1.180, 2.3.1.41, 2.3.1.85, 2.3.1.86
   CO(2) + 3-Oxotetradecanoyl-[acp] + holo-[acyl-carrier protein] <-> carboxyacetyl-[acyl-carrier protein] + a dodecanoyl-[acp]  (intracellular)
   Genes: EpC_21460 or EpC_12160

22. Decanoyl-[acyl-carrier protein]:malonyl-[acyl-carrier-protein] C-acyltransferase (decarboxylating) (MNXR36128_i), EC 2.3.1.179, 2.3.1.180, 2.3.1.41, 2.3.1.85, 2.3.1.86
   CO(2) + 3-Oxododecanoyl-[acp] + holo-[acyl-carrier protein] <-> decanoyl-[acyl-carrier protein] + carboxyacetyl-[acyl-carrier protein]  (intracellular)
   Genes: EpC_21460 or EpC_12160

23. Octanoyl-[acyl-carrier protein]:malonyl-[acyl-carrier-protein] C-acyltransferase (decarboxylating) (MNXR36127_i), EC 2.3.1.179, 2.3.1.180, 2.3.1.41, 2.3.1.85, 2.3.1.86
   CO(2) + 3-Oxodecanoyl-[acp] + holo-[acyl-carrier protein] <-> carboxyacetyl-[acyl-carrier protein] + octanoyl-[acyl-carrier protein]  (intracellular)
   Genes: EpC_21460 or EpC_12160

24. hexanoyl-[acyl-carrier protein]:malonyl-[acyl-carrier-protein] C-acyltransferase (decarboxylating) (MNXR36126_i), EC 2.3.1.179, 2.3.1.180, 2.3.1.41, 2.3.1.85, 2.3.1.86
   CO(2) + 3-Oxooctanoyl-[acp] + holo-[acyl-carrier protein] <-> carboxyacetyl-[acyl-carrier protein] + Hexanoyl-[acp]  (intracellular)
   Genes: EpC_21460 or EpC_12160

25. butyryl-[acyl-carrier protein]:malonyl-[acyl-carrier-protein] C-acyltransferase (decarboxylating) (MNXR36125_i), EC 2.3.1.179, 2.3.1.180, 2.3.1.41, 2.3.1.85, 2.3.1.86
   CO(2) + 3-Oxohexanoyl-[acp] + holo-[acyl-carrier protein] <-> carboxyacetyl-[acyl-carrier protein] + Butyryl-[acp]  (intracellular)
   Genes: EpC_21460 or EpC_12160

26. Malonyl-CoA:[acyl-carrier-protein] S-malonyltransferase (MNXR35619_i), EC 2.3.1.0, 2.3.1.39, 2.3.1.85, 2.3.1.86
   CoA + carboxyacetyl-[acyl-carrier protein] <-> malonyl-CoA(5-) + holo-[acyl-carrier protein]  (intracellular)
   Genes: EpC_21490

27. Acetyl-CoA:carbon-dioxide ligase (ADP-forming) (MNXR358_i), EC 6.4.1.2
   H(+) + malonyl-CoA(5-) + ADP + phosphate <-> acetyl-CoA(4-) + ATP + bicarbonate  (intracellular)
   Genes: EpC_02820 or EpC_02830 or EpC_08850 or EpC_12280

28. Palmitate:CoA ligase (AMP-forming) (MNXR2003_i), EC 6.2.1.12, 6.2.1.3
   diphosphate(3-) + AMP + palmitoyl-CoA <-> palmitate + CoA + ATP  (intracellular)
   Genes: EpC_16110